C_symbiosum (DriesClose/Validation-PaRMMoSaHN): melatonin degradation II
Organism: an organism or community that the file does not name
18 reactions and 1 gene.

- H2O + O2 + Tryptamine → H2O2 + NH3 + Indoleacetaldehyde in the cytosol. Tryptamine:oxygen oxidoreductase(deaminating)(flavin-containing) (EC 1.4.3.4, 1.4.3.9), encoded by NOEMGP_16525.
- H2O + O2 + Tyramine → H2O2 + NH3 + 4-Hydroxyphenylacetaldehyde in the cytosol. Tyramine:oxygen oxidoreductase(deaminating)(flavin-containing) (EC 1.4.3.4, 1.4.3.9), encoded by NOEMGP_16525.
- H2O + O2 + Aminoacetone → H2O2 + NH3 + 2-Oxopropanal in the cytosol. Aminoacetone:oxygen oxidoreductase(deaminating)(flavin-containing) (EC 1.4.3.4, 1.4.3.9), encoded by NOEMGP_16525.
- H2O + O2 + Arterenol → H2O2 + NH3 + 3,4-Dihydroxymandelaldehyde in the cytosol. 4-[(1R)-2-Amino-1-hydroxyethyl]-1,2-benzenediol:oxygen oxidoreductase(deaminating)(flavin-containing) (EC 1.4.3.4, 1.4.3.9), encoded by NOEMGP_16525.
- H2O + O2 + Phenethylamine → H2O2 + NH3 + alpha-Tolualdehyde in the cytosol. Phenethylamine:oxygen oxidoreductase (deaminating) (EC 1.4.3.4, 1.4.3.9), encoded by NOEMGP_16525.
- H2O + O2 + Serotonin → H2O2 + NH3 + 5-Hydroxyindoleacetaldehyde in the cytosol. 5-Hydroxytryptamine:oxygen oxidoreductase(deaminating)(flavin-containing) (EC 1.4.3.4, 1.4.3.9), encoded by NOEMGP_16525.
- H2O + O2 + L-Adrenaline → H2O2 + Methanamine + 3,4-Dihydroxymandelaldehyde in the cytosol. 4-[(1R)-1-Hydroxy-2-(methylamino)ethyl]-1,2-benzenediol:oxygen oxidoreductase(deaminating)(flavin-containing) (EC 1.4.3.4, 1.4.3.9), encoded by NOEMGP_16525.
- H2O + O2 + N-Acetylputrescine → H2O2 + NH3 + N4-Acetylaminobutanal in the cytosol. N-Acetylputrescine:oxygen oxidoreductase(deaminating)(flavin-containing) (EC 1.4.3.4, 1.4.3.9), encoded by NOEMGP_16525.
- H2O + O2 + Dopamine → H2O2 + NH3 + Protocatechuatealdehyde in the cytosol. 4-(2-Aminoethyl)-1,2-benzenediol:oxygen oxidoreductase(deaminating)(flavin-containing) (EC 1.4.3.4, 1.4.3.9), encoded by NOEMGP_16525.
- H2O + O2 + 3-Methylhistamine → H2O2 + NH3 + Methylimidazoleacetaldehyde in the cytosol. N-Methylhistamine:oxygen oxidoreductase (deaminating) (copper-containing) (EC 1.4.3.4, 1.4.3.9), encoded by NOEMGP_16525.
- H2O + O2 + 3-Methoxytyramine → H2O2 + NH3 + 3-Methoxy-4-hydroxyphenylacetaldehyde in the cytosol. 3-Methoxytyramine:oxygen oxidoreductase (deaminating) (copper-containing) (EC 1.4.3.4, 1.4.3.9), encoded by NOEMGP_16525.
- H2O + O2 + L-Normetanephrine → H2O2 + NH3 + 3-Methoxy-4-hydroxyphenylglycolaldehyde in the cytosol. L-Normetanephrine:oxygen oxidoreductase (deaminating) (copper-containing) (EC 1.4.3.4, 1.4.3.9), encoded by NOEMGP_16525.
- H2O + O2 + L-Metanephrine → H2O2 + Methanamine + 3-Methoxy-4-hydroxyphenylglycolaldehyde in the cytosol. L-Metanephrine:oxygen oxidoreductase (deaminating) (flavin-containing) (EC 1.4.3.4, 1.4.3.9), encoded by NOEMGP_16525.
- O2 + 3-Hydroxykynurenamine → H2O2 + NH3 + Quinoline-4,8-diol in the cytosol. 3-Hydroxykynurenamine:oxygen oxidoreductase(deaminating)(flavin-containing) (EC 1.4.3.4, 1.4.3.9), encoded by NOEMGP_16525.
- O2 + 5-Hydroxykynurenamine → H2O2 + NH3 + Quinoline-4,6-diol in the cytosol. 5-Hydroxykynurenamine:oxygen oxidoreductase(deaminating)(flavin-containing) (EC 1.4.3.4, 1.4.3.9), encoded by NOEMGP_16525.
- H2O + O2 + Didemethylcitalopram → H2O2 + NH3 + Citalopram aldehyde in the cytosol. didemethylcitalopram:oxygen oxidoreductase(deaminating)(flavin-containing) (EC 1.4.3.4, 1.4.3.9), encoded by NOEMGP_16525.
- H2O + O2 + Citalopram → H2O2 + Citalopram aldehyde + (CH3)2NH in the cytosol. Citalopram:oxygen oxidoreductase(deaminating)(flavin-containing) (EC 1.4.3.4, 1.4.3.9), encoded by NOEMGP_16525.
- H2O + O2 + Demethylcitalopram → H2O2 + Methanamine + Citalopram aldehyde in the cytosol. Demethylcitalopram:oxygen oxidoreductase(deaminating)(flavin-containing) (EC 1.4.3.4, 1.4.3.9), encoded by NOEMGP_16525.